Cardiolipin Biosynthesis CL(14:0/17:0/i-18:0/i-21:0) (SMP0200469)

Organism: Homo sapiens
Category: Metabolite Pathway / Metabolic

Description
Cardiolipin (CL) is an important component of the inner mitochondrial membrane where it constitutes about 20% of the total lipid composition. It is essential for the optimal function of numerous enzymes that are involved in mitochondrial energy metabolism (Wikipedia). Cardiolipin biosynthesis occurs mainly in the mitochondria, but there also exists an alternative synthesis route for CDP-diacylglycerol that takes place in the endoplasmic reticulum. This second route may supplement this pathway. All membrane-localized enzymes are coloured dark green in the image. First, dihydroxyacetone phosphate (or glycerone phosphate) from glycolysis is used by the cytosolic enzyme glycerol-3-phosphate dehydrogenase [NAD(+)] to synthesize sn-glycerol 3-phosphate. Second, the mitochondrial outer membrane enzyme glycerol-3-phosphate acyltransferase esterifies an acyl-group to the sn-1 position of sn-glycerol 3-phosphate to form 1-acyl-sn-glycerol 3-phosphate (lysophosphatidic acid or LPA). Third, the enzyme 1-acyl-sn-glycerol-3-phosphate acyltransferase converts LPA into phosphatidic acid (PA or 1,2-diacyl-sn-glycerol 3-phosphate) by esterifying an acyl-group to the sn-2 position of the glycerol backbone. PA is then transferred to the inner mitochondrial membrane to continue cardiolipin synthesis. Fourth, magnesium-dependent phosphatidate cytidylyltransferase catalyzes the conversion of PA into CDP-diacylglycerol. Fifth, CDP-diacylglycerol--glycerol-3-phosphate 3-phosphatidyltransferase synthesizes phosphatidylglycerophosphate (PGP). Sixth, phosphatidylglycerophosphatase and protein-tyrosine phosphatase dephosphorylates PGP to form phosphatidylglycerol (PG). Last, cardiolipin synthase catalyzes the synthesis of cardiolipin by transferring a phosphatidyl group from a second CDP-diacylglycerol to PG. It requires a divalent metal cation cofactor.

Reactions among these elements
1. Dihydroxyacetone phosphate + NADH => Glycerol 3-phosphate + NAD; catalyst: Glycerol-3-phosphate dehydrogenase [NAD(+)], cytoplasmic (GPD1)
2. Tetradecanoyl-CoA  + Glycerol 3-phosphate => Coenzyme A + LysoPA(14:0/0:0); catalyst: Glycerol-3-phosphate acyltransferase (GPAM), glycerol-3-phosphate acyltransferase

Proteins
Glycerol-3-phosphate dehydrogenase [NAD(+)], cytoplasmic (GPD1, P21695); 1-Acyl-sn-glycerol-3-phosphate acyltransferase epsilon (AGPAT5, Q9NUQ2); Phosphatidate cytidylyltransferase 2 (CDS2, O95674); CDP-diacylglycerol--glycerol-3-phosphate 3-phosphatidyltransferase, mitochondrial (PGS1, Q32NB8); Phosphatidylglycerophosphatase and protein-tyrosine phosphatase 1 (PTPMT1, Q8WUK0); Cardiolipin synthase (CRLS1, Q9UJA2); Glycerol-3-phosphate acyltransferase

Genes in the diagram
GPAM

Metabolites
CDP-DG(i-18:0/i-21:0); Coenzyme A; Cytidine monophosphate; Cytidine triphosphate; Dihydroxyacetone phosphate; Glycerol 3-phosphate; Heptadecanoyl-CoA; Hydrogen Ion; LysoPA(14:0/0:0); NAD; NADH; PG(16:0/16:0); PGP(14:0/17:0); Phosphate; Pyrophosphate; Tetradecanoyl-CoA ; Water

References
PMID 16678169, PMID 21173190, PMID 22409430, PMID 18238778, PMID 16460752, PMID 24549054, PMID 7772607, PMID 14702039, PMID 17974005